Pyrimidine metabolism in [Eubacterium] sp. CAG:841 (metagenomic species pangenome msp_1003)
Subsystem of Gut microbiome atlas model msp_1003, a genome-scale metabolic model of [Eubacterium] sp. CAG:841 (metagenomic species pangenome msp_1003). It holds 34 reactions.
The model file names no subsystems; reactions are grouped by the subsystem or pathway that their identifiers have in BiGG, VMH, KEGG or MetaCyc, so a group may be only a fragment of its pathway.

- H2O + CMP -> Phosphate + H+ + Cytidine in the cytosol. Cytidine-5'-monophosphate phosphohydrolase (EC 3.1.3.5, 3.1.3.5), no gene assigned.
- ATP + Cytidine -> ADP + CMP in the cytosol. ATP:cytidine 5'-phosphotransferase (EC 2.7.1.48), no gene assigned.
- UTP + Cytidine -> UDP + CMP in the cytosol. UTP:cytidine 5'-phosphotransferase (EC 2.7.1.48), no gene assigned.
- GTP + Cytidine -> GDP + CMP in the cytosol. GTP:cytidine 5'-phosphotransferase (EC 2.7.1.48), no gene assigned.
- ITP + Cytidine -> CMP + IDP in the cytosol. ITP:cytidine 5'-phosphotransferase (EC 2.7.1.48), no gene assigned.
- H2O + H+ + Cytidine -> NH3 + Uridine in the cytosol. Cytidine aminohydrolase (EC 3.5.4.5), no gene assigned.
- ATP + Uridine -> ADP + UMP in the cytosol. ATP:uridine 5'-phosphotransferase (EC 2.7.1.48), no gene assigned.
- ATP + UMP <-> ADP + UDP in the cytosol. ATP:nucleoside-phosphate phosphotransferase (EC 2.7.4.4, 2.7.4.14, 2.7.4.22, 2.7.4.-), no gene assigned.
- H2O + UMP -> Phosphate + H+ + Uridine in the cytosol. Uridine 5'-monophosphate phosphohydrolase (EC 3.1.3.5, 3.1.3.5), no gene assigned.
- UTP + Uridine -> UDP + UMP in the cytosol. UTP:uridine 5'-phosphotransferase (EC 2.7.1.48), no gene assigned.
- H+ + Orotidylic acid <-> CO2 + UMP in the cytosol. Orotidine-5'-phosphate carboxy-lyase (EC 4.1.1.23), no gene assigned.
- GTP + Uridine -> GDP + UMP in the cytosol. GTP:uridine 5'-phosphotransferase (EC 2.7.1.48), no gene assigned.
- ITP + Uridine -> IDP + UMP in the cytosol. ITP:uridine 5'-phosphotransferase (EC 2.7.1.48), no gene assigned.
- Phosphate + H+ + Uridine <-> Uracil + Ribose 1-phosphate in the cytosol. Uridine:orthophosphate ribosyltransferase (EC 2.4.2.2, 2.4.2.3), no gene assigned.
- Uracil + PRPP -> PPi + UMP in the cytosol. UMP:pyrophosphate phosphoribosyltransferase (EC 2.4.2.9), no gene assigned.
- Phosphate + H+ + Deoxyuridine <-> Uracil + deoxyribose-1-phosphate in the cytosol. deoxyuridine:orthophosphate 2-deoxy-D-ribosyltransferase (EC 2.4.2.1, 2.4.2.4, 2.4.2.23, 2.4.2.2), no gene assigned.
- Phosphate + H+ + Thymidine <-> Thymine + deoxyribose-1-phosphate in the cytosol. Thymidine:orthophosphate deoxyribosyltransferase (EC 2.4.2.4), no gene assigned.
- Phosphate + H+ + Cytidine <-> Cytosine + Ribose 1-phosphate in the cytosol. Cytidine:orthophosphate alpha-D-ribosyltransferase (EC 2.4.2.2), no gene assigned.
- dGTP + Uridine -> UMP + dGDP in the cytosol. dGTP:uridine 5'-phosphotransferase (EC 2.7.1.48), no gene assigned.
- Uridine + dUTP -> UMP + dUDP in the cytosol. dUTP:uridine 5'-phosphotransferase (EC 2.7.1.48), no gene assigned.
- ATP + dUMP <-> ADP + dUDP in the cytosol. ATP:dTMP phosphotransferase (EC 2.7.4.4, 2.7.4.9), no gene assigned.
- dGTP + Cytidine -> CMP + dGDP in the cytosol. dGTP:cytidine 5'-phosphotransferase (EC 2.7.1.48), no gene assigned.
- dUTP + Cytidine -> CMP + dUDP in the cytosol. dUTP:cytidine 5'-phosphotransferase (EC 2.7.1.48), no gene assigned.
- ATP + CMP <-> ADP + CDP in the cytosol. ATP:CMP phosphotransferase (EC 2.7.4.14), no gene assigned.
- ATP + NH3 + UTP <-> ADP + Phosphate + CTP + 2 H+ in the cytosol. UTP:ammonia ligase(ADP-forming) (EC 6.3.4.2), no gene assigned.
- H2O + ATP + L-Glutamine + UTP -> ADP + Phosphate + L-Glutamate + CTP + 2 H+ in the cytosol. UTP:ammonia ligase(ADP-forming) (EC 6.3.4.2), no gene assigned.
- H2O + S-Dihydroorotate <-> H+ + N-Carbamoyl-L-aspartate in the cytosol. (S)-Dihydroorotate amidohydrolase (EC 3.5.2.3), no gene assigned.
- ATP + dTMP <-> ADP + dTDP in the cytosol. ATP:dTMP phosphotransferase (EC 2.7.4.12, 2.7.4.9), no gene assigned.
- H2O + H+ + Deoxycytidine -> NH3 + Deoxyuridine in the cytosol. Deoxycytidine aminohydrolase (EC 3.5.4.14, 3.5.4.5), no gene assigned.
- ATP + Deoxyuridine -> ADP + dUMP in the cytosol. ATP:deoxyuridine 5'-phosphotransferase (EC 2.7.1.21), no gene assigned.
- H2O + dUMP -> Phosphate + H+ + Deoxyuridine in the cytosol. 5'-nucleotidase (dUMP) (EC 3.1.3.5, 3.1.3.5), no gene assigned.
- UTP + trdrd -> H2O + dUTP + trdox in the cytosol. Ribonucleotide reductase: UTP (EC 1.17.4.2), no gene assigned.
- H2O + dUTP -> PPi + dUMP in the cytosol. dUTP nucleotidohydrolase (EC 3.6.1.19, 3.6.1.23), no gene assigned.
- NADP + trdrd -> NADPH + H+ + trdox in the cytosol. TRDR (EC 1.6.4.5, 1.8.1.9), no gene assigned.